Inositol phosphate metabolism in Bacillus atrophaeus 1013 1
Subsystem of AGORA2 Bacillus atrophaeus 1013 1, a genome-scale metabolic model of Bacillus atrophaeus 1013 1, version 2.01. It holds 11 reactions and 12 genes.

reaction | equation | compartment | EC | gene rule | PMID
Myo-Inositol 1-Phosphatase | H2O + 1D-myo-inositol 1-phosphate(2-) → myo-inositol + phosphate | cytosol | 3.1.3.25 | BATR131_RS15785 or BATR131_RS05210 | -
inositol 2 dehydrogenase | myo-inositol + NAD+ → 2-Inosose + H+ + NADH | cytosol | 1.1.1.18 | WP_003326212.1 or WP_003327655.1 | -
2-Inosose dehydratase | 2-Inosose → D-2,3-Diketo 4-deoxy-epi-inositol + H2O | cytosol | 4.2.1.44 | BATR131_RS11655 | -
D-2,3-Diketo 4-deoxy-epi-inositol dehydratase | D-2,3-Diketo 4-deoxy-epi-inositol + H2O → 2-deoxy-5-keto-D-gluconic acid + H+ | cytosol | 3.7.1 | BATR131_RS11650 | -
5-deoxy-glucuronate isomerase (EC 5.3.1.-) | 5-Deoxy glucuronic acid ⇌ 2-deoxy-5-keto-D-gluconic acid | cytosol | 5.3.1.30 | BATR131_RS11640 or WP_003326207.1 | -
2-Deoxy-5-Keto-D-gluconate kinase | ATP + 2-deoxy-5-keto-D-gluconic acid → ADP + 6-phosphonato-5-dehydro-2-deoxy-D-gluconate(3-) + H+ | cytosol | 2.7.1.92 | (WP_003326207.1 or BATR131_RS11640) and BATR131_RS11645 | -
D-2,3-Dikety 4-deoxy-epi-inisitol dehydratase | D-2,3-Diketo 4-deoxy-epi-inositol + H2O → 5-Deoxy glucuronic acid + H+ | cytosol | 3.7.1.22 | BATR131_RS11650 | -
Myo-Inositol 3-Phosphatase | H2O + 1D-myo-inositol 3-phosphate(2-) → myo-inositol + phosphate | cytosol | 3.1.3.25 | BATR131_RS05210 or BATR131_RS15785 | -
Myo-Inositol 4-Phosphatase | H2O + 1D-myo-inositol 4-phosphate(2-) → myo-inositol + phosphate | cytosol | 3.1.3.25 | BATR131_RS15785 or BATR131_RS05210 | -
myo-Inositol-hexakisphosphate 6-phosphohydrolase | H2O + myo-inositol hexakisphosphate(12-) ⇌ myo-inositol 1,3,4,5,6-pentakisphosphate(10-) + phosphate | cytosol | - | WP_003328145.1 or rsbX | -
ATP:1-phosphatidyl-1D-myo-inositol-4-phosphate 5-phosphotransferase | ATP + 1-phosphatidyl-1D-myo-inositol 4-phosphate(3-) ⇌ ADP + H+ + phosphatidylinositol 4,5-bisphosphate | cytosol | - | AAHT65_RS08695 | -